A KEGG organism pathway
Organism: Pasteurella dagmatis (Prokaryotes > Bacteria > other Gammaproteobacteria > Pasteurella) (part 5 of 6)
Derived from the reference map by orthology, which does not show that the pathway is active here.

## Further reactions
* 3-Sulfinylpyruvate <=> 3-Sulfino-L-alanine. 3-Sulfino-L-alanine + 2-Oxoglutarate <=> 3-Sulfinylpyruvate + L-Glutamate (R02619, EC 2.6.1.1). Catalysed by aspartate aminotransferase: aspC.
* L-Cysteine + [Enzyme]-cysteine <=> [Enzyme]-S-sulfanylcysteine. [Enzyme]-cysteine + L-Cysteine <=> [Enzyme]-S-sulfanylcysteine + L-Alanine (R07460, EC 2.8.1.7). Catalysed by cysteine desulfurase: iscS (4362423_00188).
* Mercaptopyruvate <=> L-Cysteine. L-Cysteine + 2-Oxoglutarate <=> Mercaptopyruvate + Glutamate (R00896, EC 2.6.1.1). Catalysed by aspartate aminotransferase: aspC.
* Methylglyoxal <=> Hydroxyacetone. Methylglyoxal + NADPH + H+ <=> Hydroxyacetone + NADP+ (R02528, EC 1.1.1.-). Catalysed by NADP-dependent alcohol dehydrogenase: yqhD (4362423_01206).
* Phosphoenolpyruvate <=> Pyruvate. Nucleoside triphosphate + Pyruvate <=> NDP + Phosphoenolpyruvate (R02320, EC 2.7.1.40). Catalysed by pyruvate kinase: pykA.
* Oxaloacetate <=> Pyruvate. Oxaloacetate + 2 Sodium cation <=> Pyruvate + CO2 + 2 Sodium cation (R12212, EC 7.2.4.2). Catalysed by oxaloacetate decarboxylase (Na+ extruding) subunit alpha: oadA (4362423_01742); oxaloacetate decarboxylase (Na+ extruding) subunit gamma: oadG (4362423_01741); carboxybiotin decarboxylase: oadB (4362423_01743).
* Glyoxylate <=> Glycolate. Glycolate + NAD+ <=> Glyoxylate + NADH + H+ (R00717, EC 1.1.1.29). Catalysed by glycerate dehydrogenase: 4362423_00913.
* 2-Oxoglutarate <=> Succinyl-CoA. 2-Oxoglutarate + CoA + NAD+ <=> Succinyl-CoA + CO2 + NADH + H+ (R08549, EC 1.2.1.105). Catalysed by 2-oxoglutarate dehydrogenase E1 component: sucA; dihydrolipoyl dehydrogenase: lpd; 2-oxoglutarate dehydrogenase E2 component (dihydrolipoamide succinyltransferase): sucB.
* (9Z,12Z,15Z)-Octadecatrienoic acid <=> Phosphatidylcholine. Phosphatidylcholine + H2O <=> 1-Acyl-sn-glycero-3-phosphocholine + (9Z,12Z,15Z)-Octadecatrienoic acid (R07859, EC 3.1.1.4). Catalysed by phospholipase A1/A2: pldA (4362423_01446).
* (9Z,12Z,15Z)-Octadecatrienoic acid <=> Phosphatidylcholine. Phosphatidylcholine + H2O <=> 2-Acyl-sn-glycero-3-phosphocholine + (9Z,12Z,15Z)-Octadecatrienoic acid (R07860, EC 3.1.1.32). Catalysed by phospholipase A1/A2: pldA.
* 4-Hydroxyphenylacetate <=> 3,4-Dihydroxyphenylacetate. 4-Hydroxyphenylacetate + Oxygen + NADH + H+ <=> 3,4-Dihydroxyphenylacetate + NAD+ + H2O (R02698, EC 1.14.14.9). Catalysed by flavin reductase (NADH): hpaC.
* Itaconate <=> Itaconyl-CoA. ATP + Itaconate + CoA <=> ADP + Orthophosphate + Itaconyl-CoA (R02404, EC 6.2.1.5). Catalysed by succinyl-CoA synthetase alpha subunit: sucD; succinyl-CoA synthetase beta subunit: sucC.
* Glycerone phosphate <=> Methylglyoxal. Glycerone phosphate <=> Methylglyoxal + Orthophosphate (R01016, EC 4.2.3.3). Catalysed by methylglyoxal synthase: mgsA (4362423_00602).
* GTP <=> GMP. GTP + H2O <=> GMP + Diphosphate (R00426, EC 3.6.1.9). Catalysed by nucleoside triphosphate diphosphatase: mazG.
* GTP <=> Guanosine 3'-diphosphate 5'-triphosphate. ATP + GTP <=> AMP + Guanosine 3'-diphosphate 5'-triphosphate (R00429, EC 2.7.6.5). Catalysed by GTP pyrophosphokinase: relA (4362423_01492); GTP diphosphokinase / guanosine-3',5'-bis(diphosphate) 3'-diphosphatase: spoT (4362423_01270).
* Guanosine 3'-diphosphate 5'-triphosphate <=> Guanosine 3',5'-bis(diphosphate). Guanosine 3'-diphosphate 5'-triphosphate + H2O <=> Guanosine 3',5'-bis(diphosphate) + Orthophosphate (R03409, EC 3.6.1.11, 3.6.1.40). Catalysed by exopolyphosphatase / guanosine-5'-triphosphate,3'-diphosphate pyrophosphatase: gppA (4362423_01970).
* Guanosine 3',5'-bis(diphosphate) <=> GDP. Guanosine 3',5'-bis(diphosphate) + H2O <=> GDP + Diphosphate (R00336, EC 3.1.7.2). Catalysed by GTP diphosphokinase / guanosine-3',5'-bis(diphosphate) 3'-diphosphatase: spoT.
* GDP <=> GTP. GTP + Pyruvate <=> GDP + Phosphoenolpyruvate (R00430, EC 2.7.1.40). Catalysed by pyruvate kinase: pykA.
* GTP <=> 3',5'-Cyclic GMP. GTP <=> 3',5'-Cyclic GMP + Diphosphate (R00434, EC 4.6.1.1). Catalysed by adenylate cyclase, class 1: cya_2 (4362423_01974).
* Guanine <=> GMP. GMP + Diphosphate <=> Guanine + 5-Phospho-alpha-D-ribose 1-diphosphate (R01229, EC 2.4.2.22, 2.4.2.8). Catalysed by hypoxanthine phosphoribosyltransferase: hpt (4362423_00225); xanthine phosphoribosyltransferase: gpt (4362423_01920).
* Xanthine <=> Xanthosine 5'-phosphate. Xanthosine 5'-phosphate + Diphosphate <=> Xanthine + 5-Phospho-alpha-D-ribose 1-diphosphate (R02142, EC 2.4.2.22, 2.4.2.8). Catalysed by hypoxanthine phosphoribosyltransferase: hpt; xanthine phosphoribosyltransferase: gpt.
* Xanthosine 5'-phosphate <=> Xanthosine. Xanthosine 5'-phosphate + H2O <=> Xanthosine + Orthophosphate (R02719, EC 3.1.3.5). Catalysed by 5'/3'-nucleotidase: surE; 5'-nucleotidase / UDP-sugar diphosphatase: ushA.
* Xanthosine <=> Xanthine. Xanthosine + Orthophosphate <=> Xanthine + alpha-D-Ribose 1-phosphate (R02297, EC 2.4.2.1). Catalysed by purine-nucleoside phosphorylase: deoD.
* dGTP <=> dGMP. dGTP + H2O <=> dGMP + Diphosphate (R01855, EC 3.6.1.-). Catalysed by XTP/dITP diphosphohydrolase: 4362423_01458.
* dGTP <=> Deoxyguanosine. dGTP + H2O <=> Deoxyguanosine + Triphosphate (R01856, EC 3.1.5.1). Catalysed by dGTPase: dgt (4362423_00587).
* Deoxyguanosine <=> dGMP. dGMP + H2O <=> Deoxyguanosine + Orthophosphate (R01968, EC 3.1.3.5, 3.1.3.89). Catalysed by 5'/3'-nucleotidase: surE; 5'-deoxynucleotidase: yfbR (4362423_00968); 5'-nucleotidase / UDP-sugar diphosphatase: ushA.
* Deoxyguanosine <=> Guanine. Deoxyguanosine + Orthophosphate <=> Guanine + 2-Deoxy-D-ribose 1-phosphate (R01969, EC 2.4.2.1). Catalysed by purine-nucleoside phosphorylase: deoD.
* GTP <=> dGTP. GTP + Formate <=> dGTP + CO2 + H2O (R11633, EC 1.1.98.6). Catalysed by ribonucleoside-triphosphate reductase (formate): nrdD (4362423_01295).
* Dihydrofolate <=> Folate. Dihydrofolate + NAD+ <=> Folate + NADH + H+ (R02235, EC 1.5.1.3). Catalysed by dihydrofolate reductase: folA.
* Folate <=> Tetrahydrofolate. Tetrahydrofolate + 2 NAD+ <=> Folate + 2 NADH + 2 H+ (R00937, EC 1.5.1.3). Catalysed by dihydrofolate reductase: folA.
* Tetrahydrofolate <=> 10-Formyltetrahydrofolate. 10-Formyltetrahydrofolate + H2O <=> Formate + Tetrahydrofolate (R00944, EC 3.5.1.10). Catalysed by formyltetrahydrofolate deformylase: purU (4362423_01068).
* Folinic acid <=> 5,10-Methenyltetrahydrofolate. ATP + Folinic acid + H+ <=> ADP + Orthophosphate + 5,10-Methenyltetrahydrofolate (R02301, EC 6.3.3.2). Catalysed by 5-formyltetrahydrofolate cyclo-ligase: 4362423_02032.
* Tetrahydrofolate <=> 10-Formyltetrahydrofolate. L-Methionyl-tRNA + 10-Formyltetrahydrofolate <=> Tetrahydrofolate + N-Formylmethionyl-tRNA (R03940, EC 2.1.2.9). Catalysed by methionyl-tRNA formyltransferase: fmt (4362423_01852).
* Tetrahydrofolate <=> 5,10-Methenyltetrahydrofolate. 5'-Phosphoribosylglycinamide + 5,10-Methenyltetrahydrofolate + H2O <=> 5'-Phosphoribosyl-N-formylglycinamide + Tetrahydrofolate (R04326, EC 2.1.2.2). Catalysed by phosphoribosylglycinamide formyltransferase 1: purN.
* Folate <=> Tetrahydrofolate. Tetrahydrofolate + 2 NADP+ <=> Folate + 2 NADPH + 2 H+ (R00940, EC 1.5.1.3). Catalysed by dihydrofolate reductase: folA.
* Dihydrofolate <=> Folate. Dihydrofolate + NADP+ <=> Folate + NADPH + H+ (R02236, EC 1.5.1.3). Catalysed by dihydrofolate reductase: folA.
* L-Methionine <=> Methanethiol. O-Acetyl-L-homoserine + Methanethiol <=> L-Methionine + Acetate (R00651, EC 2.5.1.49). Catalysed by O-acetylhomoserine (thiol)-lyase: mdeA (4362423_00525).
* Thiosulfate <=> Sulfite. Thiosulfate + Cyanide ion <=> Sulfite + Thiocyanate (R01931, EC 2.8.1.1). Catalysed by thiosulfate sulfurtransferase: glpE (4362423_01795).
* P1,P4-Bis(5'-adenosyl)tetraphosphate <=> ADP. P1,P4-Bis(5'-adenosyl)tetraphosphate + H2O <=> 2 ADP (R00125, EC 3.6.1.41). Catalysed by bis(5'-nucleosyl)-tetraphosphatase (symmetrical): apaH (4362423_02098).
* AMP <=> Adenine. AMP + H2O <=> Adenine + D-Ribose 5-phosphate (R00182, EC 3.2.2.4). Catalysed by pyrimidine/purine-5'-nucleotide nucleosidase: ygdH (4362423_00878).
* Adenosine <=> Adenine. Adenosine + Orthophosphate <=> Adenine + alpha-D-Ribose 1-phosphate (R01561, EC 2.4.2.1). Catalysed by purine-nucleoside phosphorylase: deoD; purine-nucleoside/S-methyl-5'-thioadenosine phosphorylase / adenosine deaminase: yfiH.
* AMP <=> Adenine. AMP + Diphosphate <=> Adenine + 5-Phospho-alpha-D-ribose 1-diphosphate (R00190, EC 2.4.2.7). Catalysed by adenine phosphoribosyltransferase: apt (4362423_00498).
* ATP <=> AMP. ATP + H2O <=> AMP + Diphosphate (R00087, EC 3.6.1.9). Catalysed by nucleoside triphosphate diphosphatase: mazG.
* ATP <=> 3',5'-Cyclic AMP. ATP <=> 3',5'-Cyclic AMP + Diphosphate (R00089, EC 4.6.1.1). Catalysed by adenylate cyclase, class 1: cya_2.
* 3',5'-Cyclic AMP <=> AMP. 3',5'-Cyclic AMP + H2O <=> AMP (R00191, EC 3.1.4.53). Catalysed by 3',5'-cyclic-AMP phosphodiesterase: icc (4362423_00257).
* dATP <=> dADP. dATP + Pyruvate <=> dADP + Phosphoenolpyruvate (R01138, EC 2.7.1.40). Catalysed by pyruvate kinase: pykA.
* dADP <=> dAMP. ATP + dAMP <=> ADP + dADP (R01547, EC 2.7.4.3). Catalysed by adenylate kinase: adk.
* dAMP <=> Deoxyadenosine. dAMP + H2O <=> Deoxyadenosine + Orthophosphate (R02088, EC 3.1.3.5, 3.1.3.89). Catalysed by 5'/3'-nucleotidase: surE; 5'-deoxynucleotidase: yfbR; 5'-nucleotidase / UDP-sugar diphosphatase: ushA.
* Deoxyadenosine <=> Adenine. Deoxyadenosine + Orthophosphate <=> Adenine + 2-Deoxy-D-ribose 1-phosphate (R02557, EC 2.4.2.1). Catalysed by purine-nucleoside phosphorylase: deoD.
* ATP <=> dATP. ATP + Formate <=> dATP + CO2 + H2O (R11634, EC 1.1.98.6). Catalysed by ribonucleoside-triphosphate reductase (formate): nrdD.
* Dimethyl sulfide <=> Dimethyl sulfoxide. Dimethyl sulfide + Menaquinone + H2O <=> Dimethyl sulfoxide + Menaquinol (R09501, EC 1.8.5.3). Catalysed by anaerobic dimethyl sulfoxide reductase subunit A: dmsA (4362423_01645); anaerobic dimethyl sulfoxide reductase subunit B: dmsB_2 (4362423_01644); anaerobic dimethyl sulfoxide reductase subunit C: dmsC (4362423_01643).
* L-Methionine <=> L-Methionine S-oxide. L-Methionine + Thioredoxin disulfide + H2O <=> L-Methionine S-oxide + Thioredoxin (R02025, EC 1.8.4.14). Catalysed by L-methionine (R)-S-oxide reductase: msrC (4362423_00026).
* 1-(5'-Phosphoribosyl)-5-amino-4-imidazolecarboxamide <=> 5-Amino-4-imidazolecarboxyamide. 1-(5'-Phosphoribosyl)-5-amino-4-imidazolecarboxamide + Diphosphate <=> 5-Amino-4-imidazolecarboxyamide + 5-Phospho-alpha-D-ribose 1-diphosphate (R04378, EC 2.4.2.7). Catalysed by adenine phosphoribosyltransferase: apt.
* Inosine <=> Hypoxanthine. Inosine + H2O <=> Hypoxanthine + D-Ribose (R01770, EC 3.2.2.2). Catalysed by inosine/uridine nucleosidase: rihA (4362423_01923).
* Hypoxanthine <=> Deoxyinosine. Deoxyinosine + Orthophosphate <=> Hypoxanthine + 2-Deoxy-D-ribose 1-phosphate (R02748, EC 2.4.2.1). Catalysed by purine-nucleoside phosphorylase: deoD.
* IMP <=> Hypoxanthine. IMP + Diphosphate <=> Hypoxanthine + 5-Phospho-alpha-D-ribose 1-diphosphate (R01132, EC 2.4.2.8). Catalysed by hypoxanthine phosphoribosyltransferase: hpt.
* Dimethylallyl diphosphate <=> tRNA containing 6-isopentenyladenosine. Dimethylallyl diphosphate + tRNA adenine <=> Diphosphate + tRNA containing 6-isopentenyladenosine (R01122, EC 2.5.1.75). Catalysed by tRNA dimethylallyltransferase: miaA (4362423_00560).
* 3-Methyl-2-oxobutanoic acid <=> L-Valine. L-Valine + Pyruvate <=> 3-Methyl-2-oxobutanoic acid + L-Alanine (R01215, EC 2.6.1.66). Catalysed by alanine-synthesizing transaminase: 4362423_00348.
* 2-Oxobutanoate <=> Propanoyl-CoA. 2-Oxobutanoate + CoA <=> Propanoyl-CoA + Formate (R06987, EC 2.3.1.54). Catalysed by formate C-acetyltransferase: pflB.
* D-Fructose <=> D-Fructose 6-phosphate. ATP + D-Fructose <=> ADP + D-Fructose 6-phosphate (R00760, EC 2.7.1.4). Catalysed by fructokinase: mak (4362423_01914), scrK (4362423_02000).
* D-Fructose 1-phosphate <=> Glycerone phosphate. D-Fructose 1-phosphate <=> Glycerone phosphate + D-Glyceraldehyde (R02568, EC 4.1.2.13). Catalysed by fructose-bisphosphate aldolase, class II: fbaA, fba.
* D-Fructose 1-phosphate <=> D-Fructose 1,6-bisphosphate. ATP + D-Fructose 1-phosphate <=> ADP + D-Fructose 1,6-bisphosphate (R13203, EC 2.7.1.56). Catalysed by 1-phosphofructokinase: fruK (4362423_01959).
* D-Mannose <=> D-Mannose 6-phosphate. Protein N(pi)-phospho-L-histidine + D-Mannose <=> Protein histidine + D-Mannose 6-phosphate (R02630, EC 2.7.1.191). Catalysed by mannose PTS system EIIAB component: manX (4362423_01124); mannose PTS system EIIC component: manY (4362423_01123); mannose PTS system EIID component: manZ (4362423_01122).
* alpha-D-Glucose <=> beta-D-Glucose (R01602, EC 5.1.3.3). Catalysed by aldose 1-epimerase: galM.
* alpha-D-Glucose 6-phosphate <=> alpha-D-Glucose. Protein N(pi)-phospho-L-histidine + D-Glucose <=> Protein histidine + alpha-D-Glucose 6-phosphate (R02738, EC 2.7.1.199). Catalysed by sugar PTS system EIIA component: crr (4362423_00570); glucose PTS system EIICB or EIICBA component: ptsG (4362423_01646).
* CTP <=> CMP. CTP + H2O <=> CMP + Diphosphate (R00515, EC 3.6.1.9, 3.6.1.-). Catalysed by nucleoside triphosphate diphosphatase: mazG; nucleoside triphosphate pyrophosphatase: yhdE (4362423_01611).
* CMP <=> Cytosine. CMP + H2O <=> Cytosine + D-Ribose 5-phosphate (R00510, EC 3.2.2.10). Catalysed by pyrimidine/purine-5'-nucleotide nucleosidase: ygdH.
* CMP <=> Cytidine. CMP + H2O <=> Cytidine + Orthophosphate (R00511, EC 3.1.3.5, 3.1.3.-). Catalysed by 5'/3'-nucleotidase: surE; pyrimidine 5'-nucleotidase: yjjG (4362423_01418); 5'-nucleotidase / UDP-sugar diphosphatase: ushA.
* Cytidine <=> Uridine. Cytidine + H2O <=> Uridine + Ammonia (R01878, EC 3.5.4.5). Catalysed by cytidine deaminase: cdd (4362423_00940).
* Uridine <=> Uracil. Uridine + H2O <=> Uracil + D-Ribose (R01080, EC 3.2.2.3). Catalysed by inosine/uridine nucleosidase: rihA.
* CMP <=> Cytidine. ATP + Cytidine <=> ADP + CMP (R00513, EC 2.7.1.48). Catalysed by uridine kinase: udk (4362423_00166).
* CMP <=> Cytidine. UTP + Cytidine <=> UDP + CMP (R00516). Catalysed by uridine kinase: udk.
* CMP <=> Cytidine. GTP + Cytidine <=> GDP + CMP (R00517, EC 2.7.1.48). Catalysed by uridine kinase: udk.
* CMP <=> Cytidine. dATP + Cytidine <=> dADP + CMP (R01548). Catalysed by uridine kinase: udk.
* CMP <=> Cytidine. dGTP + Cytidine <=> dGDP + CMP (R02091). Catalysed by uridine kinase: udk.
* CMP <=> Cytidine. dCTP + Cytidine <=> dCDP + CMP (R02371). Catalysed by uridine kinase: udk.
* CMP <=> Cytidine. dUTP + Cytidine <=> dUDP + CMP (R02372). Catalysed by uridine kinase: udk.
* CDP <=> CMP. ATP + CMP <=> ADP + CDP (R00512, EC 2.7.4.25). Catalysed by CMP/dCMP kinase: cmk (4362423_00477).
* dCTP <=> dUTP. dCTP + H2O <=> dUTP + Ammonia (R02325, EC 3.5.4.13). Catalysed by dCTP deaminase: dcd (4362423_00167).
* dUDP <=> dUMP. ATP + dUMP <=> ADP + dUDP (R02098, EC 2.7.4.9). Catalysed by dTMP kinase: tmk.
* dUTP <=> UTP. UTP + Formate <=> dUTP + CO2 + H2O (R11635, EC 1.1.98.6). Catalysed by ribonucleoside-triphosphate reductase (formate): nrdD.
* CTP <=> dCTP. CTP + Formate <=> dCTP + CO2 + H2O (R11636, EC 1.1.98.6). Catalysed by ribonucleoside-triphosphate reductase (formate): nrdD.
* Glutaconyl-1-CoA <=> Crotonoyl-CoA. Glutaconyl-1-CoA <=> Crotonoyl-CoA + CO2 (R03028, EC 1.3.8.6, 7.2.4.5). Catalysed by carboxybiotin decarboxylase: oadB.
* L-Serine <=> Dehydroalanine. L-Serine <=> Dehydroalanine + H2O (R00590, EC 4.3.1.17). Catalysed by L-serine dehydratase: sdaA.
* L-Serine <=> 5,10-Methylenetetrahydromethanopterin. L-Serine + 5,6,7,8-Tetrahydromethanopterin <=> 5,10-Methylenetetrahydromethanopterin + Glycine + H2O (R09099, EC 2.1.2.1). Catalysed by glycine hydroxymethyltransferase: glyA.
* Chitobiose <=> N-Acetyl-D-glucosamine. Chitobiose + H2O <=> 2 N-Acetyl-D-glucosamine (R00022, EC 3.2.1.52). Catalysed by beta-N-acetylhexosaminidase: nagZ (4362423_00365).
* Uroporphyrinogen I <=> Coproporphyrinogen I. Uroporphyrinogen I <=> Coproporphyrinogen I + 4 CO2 (R04972, EC 4.1.1.37). Catalysed by uroporphyrinogen decarboxylase: hemE.
* Hydroxyproline <=> L-1-Pyrroline-3-hydroxy-5-carboxylate. Hydroxyproline + NAD+ <=> L-1-Pyrroline-3-hydroxy-5-carboxylate + NADH + H+ (R03291, EC 1.5.1.2). Catalysed by pyrroline-5-carboxylate reductase: proC.
* Hydroxyproline <=> L-1-Pyrroline-3-hydroxy-5-carboxylate. Hydroxyproline + NADP+ <=> L-1-Pyrroline-3-hydroxy-5-carboxylate + NADPH + H+ (R03293, EC 1.5.1.2). Catalysed by pyrroline-5-carboxylate reductase: proC.
* UMP <=> UTP. UTP + H2O <=> UMP + Diphosphate (R00662, EC 3.6.1.9, 3.6.1.-). Catalysed by nucleoside triphosphate diphosphatase: mazG; nucleoside triphosphate pyrophosphatase: yhdE.
* UMP <=> Uridine. UMP + H2O <=> Uridine + Orthophosphate (R00963, EC 3.1.3.5, 3.1.3.-). Catalysed by 5'/3'-nucleotidase: surE; pyrimidine 5'-nucleotidase: yjjG; 5'-nucleotidase / UDP-sugar diphosphatase: ushA.
* UMP <=> Uracil. UMP + Diphosphate <=> Uracil + 5-Phospho-alpha-D-ribose 1-diphosphate (R00966, EC 2.4.2.9). Catalysed by uracil phosphoribosyltransferase: upp (4362423_01347); pyrimidine operon attenuation protein / uracil phosphoribosyltransferase: pyrR (4362423_02101).
* UMP <=> Uridine. UTP + Uridine <=> UDP + UMP (R00967). Catalysed by uridine kinase: udk.
* UMP <=> Uridine. GTP + Uridine <=> GDP + UMP (R00968, EC 2.7.1.48). Catalysed by uridine kinase: udk.
* UMP <=> Uridine. ITP + Uridine <=> IDP + UMP (R00970). Catalysed by uridine kinase: udk.
* UMP <=> Uridine. dGTP + Uridine <=> dGDP + UMP (R01880). Catalysed by uridine kinase: udk.
* UMP <=> Uridine. dTTP + Uridine <=> dTDP + UMP (R02097). Catalysed by uridine kinase: udk.
* UMP <=> Uridine. dCTP + Uridine <=> dCDP + UMP (R02327). Catalysed by uridine kinase: udk.
* UMP <=> Uridine. dUTP + Uridine <=> dUDP + UMP (R02332). Catalysed by uridine kinase: udk.
* UMP <=> Uracil. UMP + H2O <=> Uracil + D-Ribose 5-phosphate (R12955, EC 3.2.2.10). Catalysed by pyrimidine/purine-5'-nucleotide nucleosidase: ygdH.
* Riboflavin <=> FMN. FMN + H2O <=> Riboflavin + Orthophosphate (R00548, EC 3.1.3.102, 3.1.3.2). Catalysed by acid phosphatase (class B): aphA (4362423_00388); FMN hydrolase / 5-amino-6-(5-phospho-D-ribitylamino)uracil phosphatase: yigB.
* Thiamin diphosphate <=> Thiamin monophosphate. Thiamin diphosphate + H2O <=> Thiamin monophosphate + Orthophosphate (R00615, EC 3.6.1.-). Catalysed by ribosome biogenesis GTPase / thiamine phosphate phosphatase: rsgA.
* Thiamin diphosphate <=> Thiamin triphosphate. Thiamin diphosphate + ADP <=> Thiamin triphosphate + AMP (R11319, EC 2.7.4.3). Catalysed by adenylate kinase: adk.
* Inositol 1-phosphate <=> myo-Inositol. Inositol 1-phosphate + H2O <=> myo-Inositol + Orthophosphate (R01185, EC 3.1.3.25). Catalysed by myo-inositol-1(or 4)-monophosphatase: suhB.
* Menaquinone <=> Menaquinol. Menaquinone + H+ + NADH <=> Menaquinol + NAD+ (R02964, EC 1.6.5.2). Catalysed by NAD(P)H dehydrogenase (quinone): ywrO (4362423_00578).
* 2-Polyprenyl-6-methoxyphenol <=> 2-Polyprenyl-6-methoxy-1,4-benzoquinone. 2-Polyprenyl-6-methoxyphenol + Oxygen <=> 2-Polyprenyl-6-methoxy-1,4-benzoquinone + H2O (R08773, EC 1.14.13.-). Catalysed by 2-octaprenyl-6-methoxyphenol hydroxylase: ubiH.
* 2-Polyprenyl-6-methoxy-1,4-benzoquinone <=> 2-Polyprenyl-3-methyl-6-methoxy-1,4-benzoquinone. 2-Polyprenyl-6-methoxy-1,4-benzoquinone + S-Adenosyl-L-methionine <=> 2-Polyprenyl-3-methyl-6-methoxy-1,4-benzoquinone + S-Adenosyl-L-homocysteine (R08774). Catalysed by demethylmenaquinone methyltransferase / 2-methoxy-6-polyprenyl-1,4-benzoquinol methylase: ubiE.
* 2-Polyprenyl-3-methyl-6-methoxy-1,4-benzoquinone <=> 2-Polyprenyl-3-methyl-5-hydroxy-6-methoxy-1,4-benzoquinone. 2-Polyprenyl-3-methyl-6-methoxy-1,4-benzoquinone + Reduced acceptor + Oxygen <=> 2-Polyprenyl-3-methyl-5-hydroxy-6-methoxy-1,4-benzoquinone + Acceptor + H2O (R08775, EC 1.14.13.-). Catalysed by 3-demethoxyubiquinol 3-hydroxylase: ubiF.
* Links Ubiquinol and Ubiquinone. 2 Ubiquinol + Oxygen + 4 H+ <=> 2 Ubiquinone + 2 H2O + 4 H+ (R11325, EC 7.1.1.7). Catalysed by cytochrome bd ubiquinol oxidase subunit I: cydA (4362423_00140); cytochrome bd ubiquinol oxidase subunit II: cydB (4362423_00141).
* Carboxynorspermidine <=> Norspermidine. Carboxynorspermidine <=> Norspermidine + CO2 (R09082, EC 4.1.1.96). Catalysed by carboxynorspermidine decarboxylase: nspC (4362423_00506).
* meso-2,6-Diaminoheptanedioate <=> UDP-N-acetylmuramoyl-L-alanyl-gamma-D-glutamyl-meso-2,6-diaminopimelate. ATP + UDP-N-acetylmuramoyl-L-alanyl-D-glutamate + meso-2,6-Diaminoheptanedioate <=> ADP + Orthophosphate + UDP-N-acetylmuramoyl-L-alanyl-gamma-D-glutamyl-meso-2,6-diaminopimelate (R02788, EC 6.3.2.13). Catalysed by UDP-N-acetylmuramoyl-L-alanyl-D-glutamate--2,6-diaminopimelate ligase: murE (4362423_00237).
* UDP-N-acetylmuramoyl-L-alanyl-gamma-D-glutamyl-meso-2,6-diaminopimelate <=> UDP-N-acetylmuramoyl-L-alanyl-D-glutamyl-6-carboxy-L-lysyl-D-alanyl-D-alanine. ATP + UDP-N-acetylmuramoyl-L-alanyl-gamma-D-glutamyl-meso-2,6-diaminopimelate + D-Alanyl-D-alanine <=> ADP + Orthophosphate + UDP-N-acetylmuramoyl-L-alanyl-D-glutamyl-6-carboxy-L-lysyl-D-alanyl-D-alanine (R04617, EC 6.3.2.10). Catalysed by UDP-N-acetylmuramoyl-tripeptide--D-alanyl-D-alanine ligase: murF (4362423_00238).
* UDP-N-acetylmuramoyl-L-alanyl-D-glutamyl-6-carboxy-L-lysyl-D-alanyl-D-alanine <=> Undecaprenyl-diphospho-N-acetylmuramoyl-L-alanyl-D-glutamyl-meso-2,6-diaminopimeloyl-D-alanyl-D-alanine. UDP-N-acetylmuramoyl-L-alanyl-D-glutamyl-6-carboxy-L-lysyl-D-alanyl-D-alanine + di-trans,poly-cis-Undecaprenyl phosphate <=> UMP + Undecaprenyl-diphospho-N-acetylmuramoyl-L-alanyl-D-glutamyl-meso-2,6-diaminopimeloyl-D-alanyl-D-alanine (R05630, EC 2.7.8.13). Catalysed by phospho-N-acetylmuramoyl-pentapeptide-transferase: mraY (4362423_00239).
* Undecaprenyl-diphospho-N-acetylmuramoyl-L-alanyl-D-glutamyl-meso-2,6-diaminopimeloyl-D-alanyl-D-alanine <=> Undecaprenyl-diphospho-N-acetylmuramoyl-(N-acetylglucosamine)-L-alanyl-D-glutamyl-meso-2,6-diaminopimeloyl-D-alanyl-D-alanine. Undecaprenyl-diphospho-N-acetylmuramoyl-L-alanyl-D-glutamyl-meso-2,6-diaminopimeloyl-D-alanyl-D-alanine + UDP-N-acetyl-alpha-D-glucosamine <=> Undecaprenyl-diphospho-N-acetylmuramoyl-(N-acetylglucosamine)-L-alanyl-D-glutamyl-meso-2,6-diaminopimeloyl-D-alanyl-D-alanine + UDP (R05032, EC 2.4.1.227). Catalysed by UDP-N-acetylglucosamine--N-acetylmuramyl-(pentapeptide) pyrophosphoryl-undecaprenol N-acetylglucosamine transferase: murG (4362423_00242).
* UDP-glucose <=> D-Glucose 1-phosphate. UDP-glucose + H2O <=> UMP + D-Glucose 1-phosphate (R00287, EC 3.6.1.9). Catalysed by nucleoside triphosphate diphosphatase: mazG.
* Sucrose <=> D-Glucose + D-Fructose. Sucrose + H2O <=> D-Fructose + D-Glucose (R00801, EC 3.2.1.26). Catalysed by beta-fructofuranosidase: scrB (4362423_01999).
* alpha,alpha'-Trehalose 6-phosphate <=> D-Glucose. H2O + alpha,alpha'-Trehalose 6-phosphate <=> D-Glucose + D-Glucose 6-phosphate (R00837, EC 3.2.1.93). Catalysed by trehalose-6-phosphate hydrolase: treC_1 (4362423_01365).
* 3-Dehydro-L-gulonate <=> (4R,5S)-4,5,6-Trihydroxy-2,3-dioxohexanoate. 3-Dehydro-L-gulonate + NAD+ <=> (4R,5S)-4,5,6-Trihydroxy-2,3-dioxohexanoate + NADH + H+ (R02637, EC 1.1.1.130). Catalysed by 3-dehydro-L-gulonate 2-dehydrogenase: dlgD (4362423_01625).
* 3-Dehydro-L-gulonate <=> (4R,5S)-4,5,6-Trihydroxy-2,3-dioxohexanoate. 3-Dehydro-L-gulonate + NADP+ <=> (4R,5S)-4,5,6-Trihydroxy-2,3-dioxohexanoate + NADPH + H+ (R02639, EC 1.1.1.130). Catalysed by 3-dehydro-L-gulonate 2-dehydrogenase: dlgD.
* 3-Dehydro-L-gulonate <=> 3-Dehydro-L-gulonate 6-phosphate. 3-Dehydro-L-gulonate + ATP <=> 3-Dehydro-L-gulonate 6-phosphate + ADP (R07127, EC 2.7.1.53). Catalysed by L-xylulokinase: lyx (4362423_01634).
* L-Xylulose <=> L-Xylulose 5-phosphate. ATP + L-Xylulose <=> ADP + L-Xylulose 5-phosphate (R01901, EC 2.7.1.53). Catalysed by L-xylulokinase: lyx.
* O-Succinyl-L-homoserine <=> 2-Oxobutanoate. O-Succinyl-L-homoserine + H2O <=> 2-Oxobutanoate + Succinate + Ammonia (R00999, EC 2.5.1.48). Catalysed by cystathionine gamma-synthase: metB.
* O-Succinyl-L-homoserine <=> L-Homocysteine. O-Succinyl-L-homoserine + Hydrogen sulfide <=> L-Homocysteine + Succinate (R01288, EC 2.5.1.48). Catalysed by cystathionine gamma-synthase: metB.
* 3-Hydroxyanthranilate <=> Cinnavalininate. 2 3-Hydroxyanthranilate + 4 Oxygen <=> Cinnavalininate + 2 Superoxide + 2 Hydrogen peroxide + 2 H+ (R02670, EC 1.11.1.6). Catalysed by catalase: katA (4362423_01334).
* Nicotinate D-ribonucleotide <=> Deamino-NAD+. Deamino-NAD+ + H2O <=> AMP + Nicotinate D-ribonucleotide (R03004, EC 3.6.1.22, 3.6.1.9). Catalysed by NAD+ diphosphatase: nudC (4362423_01498); nucleoside triphosphate diphosphatase: mazG.
* Nicotinate D-ribonucleotide <=> Nicotinate D-ribonucleoside. Nicotinate D-ribonucleotide + H2O <=> Nicotinate D-ribonucleoside + Orthophosphate (R03346, EC 3.1.3.5). Catalysed by 5'/3'-nucleotidase: surE; 5'-nucleotidase / UDP-sugar diphosphatase: ushA.
* Nicotinate D-ribonucleoside <=> Nicotinate. Nicotinate D-ribonucleoside + Orthophosphate <=> Nicotinate + alpha-D-Ribose 1-phosphate + H+ (R02295, EC 2.4.2.1). Catalysed by purine-nucleoside phosphorylase: deoD.
* NAD+ <=> NADP+. ATP + NAD+ <=> ADP + NADP+ (R00104, EC 2.7.1.23). Catalysed by NAD+ kinase: ppnK (4362423_00203).
* NAD+ <=> Nicotinamide. NAD+ + Histone N6-acetyl-L-lysine + H2O <=> Nicotinamide + Histone-L-lysine + O-Acetyl-ADP-ribose + H+ (R10633, EC 2.3.1.286). Catalysed by NAD-dependent protein deacetylase/lipoamidase: cobB (4362423_02064).
* NAD+ <=> Nicotinamide. NAD+ + Protein N6-acetyl-L-lysine + H2O <=> Nicotinamide + Protein lysine + O-Acetyl-ADP-ribose + H+ (R10634, EC 2.3.1.286). Catalysed by NAD-dependent protein deacetylase/lipoamidase: cobB.
* NAD+ <=> NADP+. NADPH + NAD+ + H+ <=> NADP+ + NADH + H+ (R13176, EC 7.1.1.1). Catalysed by proton-translocating NAD(P)+ transhydrogenase subunit alpha: pntA (4362423_00974); proton-translocating NAD(P)+ transhydrogenase subunit beta: pntB (4362423_00973).
* dGDP <=> dGTP. dGTP + Pyruvate <=> dGDP + Phosphoenolpyruvate (R01858, EC 2.7.1.40). Catalysed by pyruvate kinase: pykA.
* dGDP <=> dGMP. ATP + dGMP <=> ADP + dGDP (R02090, EC 2.7.4.8). Catalysed by guanylate kinase: gmk.
* dCDP <=> dCMP. ATP + dCMP <=> ADP + dCDP (R01665, EC 2.7.4.25). Catalysed by CMP/dCMP kinase: cmk.
* L-Alanine <=> D-Alanine (R00401, EC 5.1.1.1). Catalysed by alanine racemase: alr (4362423_00880).
* Formate <=> CO2. Formate + NAD+ <=> H+ + CO2 + NADH (R00519, EC 1.17.1.9). Catalysed by formate dehydrogenase iron-sulfur subunit: fdxH (4362423_00885); formate dehydrogenase subunit gamma: fdxI (4362423_00886).
* Indole <=> L-Tryptophan. L-Tryptophan + H2O <=> Indole + Pyruvate + Ammonia (R00673, EC 4.1.99.1). Catalysed by tryptophanase: tnaA (4362423_01740).
* Indole <=> L-Tryptophan. L-Serine + Indole <=> L-Tryptophan + H2O (R00674, EC 4.2.1.20). Catalysed by tryptophan synthase alpha chain: trpA; tryptophan synthase beta chain: trpB.
* Pyridoxamine phosphate <=> Pyridoxamine. ATP + Pyridoxamine <=> ADP + Pyridoxamine phosphate (R02493, EC 2.7.1.35). Catalysed by pyridoxine kinase: pdxY.
* D-Gluconic acid <=> D-Glucono-1,5-lactone. D-Glucono-1,5-lactone + H2O <=> D-Gluconic acid (R01519, EC 3.1.1.17). Catalysed by gluconolactonase: gnl.
* D-Gluconic acid <=> 6-Phospho-D-gluconate. ATP + D-Gluconic acid <=> ADP + 6-Phospho-D-gluconate (R01737, EC 2.7.1.12). Catalysed by gluconokinase: idnK (4362423_01088).
* O-Phospho-L-serine <=> L-Cysteine. O-Phospho-L-serine + Hydrogen sulfide <=> L-Cysteine + Orthophosphate (R07274, EC 2.5.1.47). Catalysed by cysteine synthase: cysK.
* Thiamine <=> 5-(2-Hydroxyethyl)-4-methylthiazole + 4-Amino-5-hydroxymethyl-2-methylpyrimidine. Thiamine + H2O <=> 4-Amino-5-hydroxymethyl-2-methylpyrimidine + 5-(2-Hydroxyethyl)-4-methylthiazole + H+ (R02133, EC 3.5.99.2). Catalysed by thiaminase (transcriptional activator TenA): tenA (4362423_01616).
* 4-Amino-5-aminomethyl-2-methylpyrimidine <=> 4-Amino-5-hydroxymethyl-2-methylpyrimidine. 4-Amino-5-aminomethyl-2-methylpyrimidine + H2O <=> 4-Amino-5-hydroxymethyl-2-methylpyrimidine + Ammonia (R09993, EC 3.5.99.2). Catalysed by thiaminase (transcriptional activator TenA): tenA.
* Thymidine <=> dTMP. ATP + Thymidine <=> ADP + dTMP (R01567, EC 2.7.1.21). Catalysed by thymidine kinase: tdk (4362423_02074).
* dTTP <=> dTMP. dTTP + H2O <=> dTMP + Diphosphate (R11323, EC 3.6.1.9, 3.6.1.-). Catalysed by nucleoside triphosphate diphosphatase: mazG; nucleoside triphosphate pyrophosphatase: yhdE.
* dTMP <=> Thymine. dTMP + H2O <=> Thymine + 2-Deoxy-D-ribose 1-phosphate (R12956, EC 3.2.2.10). Catalysed by pyrimidine/purine-5'-nucleotide nucleosidase: ygdH.
* Thymidine <=> dTMP. dTMP + H2O <=> Thymidine + Orthophosphate (R01569, EC 3.1.3.5, 3.1.3.89, 3.1.3.-). Catalysed by 5'/3'-nucleotidase: surE; 5'-deoxynucleotidase: yfbR; pyrimidine 5'-nucleotidase: yjjG; 5'-nucleotidase / UDP-sugar diphosphatase: ushA.
* 7,8-Diaminononanoate <=> 8-Amino-7-(carboxyamino)nonanoate. 7,8-Diaminononanoate + CO2 <=> 8-Amino-7-(carboxyamino)nonanoate (R12933, EC 6.3.3.3). Catalysed by dethiobiotin synthetase: bioD2, bioD1.
* Biotin <=> Biotinyl-5'-AMP. ATP + Biotin <=> Diphosphate + Biotinyl-5'-AMP (R01074, EC 6.3.4.15). Catalysed by BirA family transcriptional regulator, biotin operon repressor / biotin---[acetyl-CoA-carboxylase] ligase: birA (4362423_00277).
* Biotinyl-5'-AMP <=> Holo-[carboxylase]. Biotinyl-5'-AMP + Apo-[carboxylase] <=> AMP + Holo-[carboxylase] (R05145, EC 6.3.4.15). Catalysed by BirA family transcriptional regulator, biotin operon repressor / biotin---[acetyl-CoA-carboxylase] ligase: birA.

Name of this pathway: Metabolic pathways - Pasteurella dagmatis
KEGG pathway pdag01100
